# Cardiolipin Biosynthesis CL(a-13:0/19:0/i-19:0/i-19:0) (SMP0245399)

Organism: Homo sapiens
Category: Metabolite Pathway / Metabolic

## Description
Cardiolipin (CL) is an important component of the inner mitochondrial membrane where it constitutes about 20% of the total lipid composition. It is essential for the optimal function of numerous enzymes that are involved in mitochondrial energy metabolism (Wikipedia). Cardiolipin biosynthesis occurs mainly in the mitochondria, but there also exists an alternative synthesis route for CDP-diacylglycerol that takes place in the endoplasmic reticulum. This second route may supplement this pathway. All membrane-localized enzymes are coloured dark green in the image. First, dihydroxyacetone phosphate (or glycerone phosphate) from glycolysis is used by the cytosolic enzyme glycerol-3-phosphate dehydrogenase [NAD(+)] to synthesize sn-glycerol 3-phosphate. Second, the mitochondrial outer membrane enzyme glycerol-3-phosphate acyltransferase esterifies an acyl-group to the sn-1 position of sn-glycerol 3-phosphate to form 1-acyl-sn-glycerol 3-phosphate (lysophosphatidic acid or LPA). Third, the enzyme 1-acyl-sn-glycerol-3-phosphate acyltransferase converts LPA into phosphatidic acid (PA or 1,2-diacyl-sn-glycerol 3-phosphate) by esterifying an acyl-group to the sn-2 position of the glycerol backbone. PA is then transferred to the inner mitochondrial membrane to continue cardiolipin synthesis. Fourth, magnesium-dependent phosphatidate cytidylyltransferase catalyzes the conversion of PA into CDP-diacylglycerol. Fifth, CDP-diacylglycerol--glycerol-3-phosphate 3-phosphatidyltransferase synthesizes phosphatidylglycerophosphate (PGP). Sixth, phosphatidylglycerophosphatase and protein-tyrosine phosphatase dephosphorylates PGP to form phosphatidylglycerol (PG). Last, cardiolipin synthase catalyzes the synthesis of cardiolipin by transferring a phosphatidyl group from a second CDP-diacylglycerol to PG. It requires a divalent metal cation cofactor.

## Reactions among these elements
1. Dihydroxyacetone phosphate + NADH => Glycerol 3-phosphate + NAD; enzyme: Glycerol-3-phosphate dehydrogenase [NAD(+)], cytoplasmic (GPD1)
2. Anteisotridecanoyl-CoA + Glycerol 3-phosphate => Coenzyme A + LysoPA(a-13:0/0:0); enzyme: Glycerol-3-phosphate acyltransferase (GPAM)

## Proteins
Glycerol-3-phosphate dehydrogenase [NAD(+)], cytoplasmic (GPD1, P21695); 1-Acyl-sn-glycerol-3-phosphate acyltransferase epsilon (AGPAT5, Q9NUQ2); Phosphatidate cytidylyltransferase 2 (CDS2, O95674); CDP-diacylglycerol--glycerol-3-phosphate 3-phosphatidyltransferase, mitochondrial (PGS1, Q32NB8); Phosphatidylglycerophosphatase and protein-tyrosine phosphatase 1 (PTPMT1, Q8WUK0); Cardiolipin synthase (CRLS1, Q9UJA2); Glycerol-3-phosphate acyltransferase

## Genes in the diagram
GPAM

## Metabolites
Anteisotridecanoyl-CoA; CDP-DG(i-19:0/i-19:0); Coenzyme A; Cytidine monophosphate; Cytidine triphosphate; Dihydroxyacetone phosphate; Glycerol 3-phosphate; Hydrogen Ion; LysoPA(a-13:0/0:0); NAD; NADH; Nonadecanoyl-CoA; PG(16:0/16:0); Phosphate; Pyrophosphate; Water

## References
PMID 16678169, PMID 21173190, PMID 22409430, PMID 18238778, PMID 24549054, PMID 7772607, PMID 14702039, PMID 17974005